A KEGG organism pathway
Organism: Streptomyces sp. JH002 (Prokaryotes > Bacteria > Actinomycetota > Streptomyces)
The steps and any description are KEGG's general ones. This genome's genes are matched to them by orthology.

Genes
H7827_07315: undecaprenyl/decaprenyl-phosphate alpha-N-acetylglucosaminyl 1-phosphate transferase [K02851; EC 2.7.8.33, 2.7.8.35]

The pathway described above: Exopolysaccharide biosynthesis - Streptomyces sp. JH002
KEGG pathway strj00543
Class: Metabolism > Glycan biosynthesis and metabolism
